Cardiolipin Biosynthesis CL(a-13:0/i-13:0/i-22:0/i-24:0) (SMP0045880, PW046786)

Organism: Homo sapiens
Category: Disease

Reactions and transport
1. NADH + Dihydroxyacetone phosphate + Hydrogen Ion => NAD + Glycerol 3-phosphate; enzyme: Glycerol-3-phosphate dehydrogenase [NAD(+)], cytoplasmic (GPD1)
2. Anteisotridecanoyl-CoA + Glycerol 3-phosphate => Coenzyme A + LPA(a-13:0/0:0); enzyme: Glycerol-3-phosphate acyltransferase 1, mitochondrial (GPAM)
3. LPA(a-13:0/0:0) + Isotridecanoyl-CoA => Coenzyme A + PA(a-13:0/i-13:0); enzyme: 1-acyl-sn-glycerol-3-phosphate acyltransferase epsilon (AGPAT5)
4. Cytidine triphosphate + PA(a-13:0/i-13:0) => CDP-DG(a-13:0/i-13:0) + Pyrophosphate; enzyme: Phosphatidate cytidylyltransferase 2 (CDS2); EC 2.7.7.41
5. CDP-DG(a-13:0/i-13:0) + Glycerol 3-phosphate => Cytidine monophosphate + PGP(a-13:0/i-13:0); enzyme: CDP-diacylglycerol--glycerol-3-phosphate 3-phosphatidyltransferase, mitochondrial (PGS1); EC 2.7.8.5
6. PGP(a-13:0/i-13:0) + Water => PG(a-13:0/i-13:0) + Phosphate; enzyme: Phosphatidylglycerophosphatase and protein-tyrosine phosphatase 1 (PTPMT1)
7. PG(a-13:0/i-13:0) + CDP-DG(i-22:0/i-24:0) => Cytidine monophosphate + CL(a-13:0/i-13:0/i-22:0/i-24:0); enzyme: Cardiolipin synthase (CRLS1)

Linked pathways
Glycolysis via Dihydroxyacetone phosphate

Proteins
Phosphatidate cytidylyltransferase 2 (CDS2, O95674); Cardiolipin synthase (CRLS1, Q9UJA2); CDP-diacylglycerol--glycerol-3-phosphate 3-phosphatidyltransferase, mitochondrial (PGS1, Q32NB8); Glycerol-3-phosphate acyltransferase 1, mitochondrial (GPAM, Q9HCL2); Glycerol-3-phosphate dehydrogenase [NAD(+)], cytoplasmic (GPD1, P21695); Phosphatidylglycerophosphatase and protein-tyrosine phosphatase 1 (PTPMT1, Q8WUK0); 1-acyl-sn-glycerol-3-phosphate acyltransferase epsilon (AGPAT5, Q9NUQ2)

Metabolites
Anteisotridecanoyl-CoA; CDP-DG(a-13:0/i-13:0); CDP-DG(i-22:0/i-24:0); CL(a-13:0/i-13:0/i-22:0/i-24:0); Coenzyme A; Cytidine monophosphate; Cytidine triphosphate; Dihydroxyacetone phosphate; Glycerol 3-phosphate; Hydrogen Ion; Isotridecanoyl-CoA; LPA(a-13:0/0:0); NAD; NADH; PA(a-13:0/i-13:0); PG(a-13:0/i-13:0); PGP(a-13:0/i-13:0); Phosphate; Pyrophosphate; Water

Summary
Cardiolipin (CL) is an important component of the inner mitochondrial membrane where it constitutes about 20% of the total lipid composition. It is essential for the optimal function of numerous enzymes that are involved in mitochondrial energy metabolism. (Wikipedia) Cardiolipin biosynthesis occurs mainly in the mitochondria, but there also exists an alternative synthesis route for CDP-diacylglycerol that takes place in the endoplasmic reticulum. This second route may supplement this pathway. All membrane-localized enzymes are coloured dark green in the image. First, dihydroxyacetone phosphate (or glycerone phosphate) from glycolysis is used by the cytosolic enzyme glycerol-3-phosphate dehydrogenase [NAD(+)] to synthesize sn-glycerol 3-phosphate. Second, the mitochondrial outer membrane enzyme glycerol-3-phosphate acyltransferase esterifies an acyl-group to the sn-1 position of sn-glycerol 3-phosphate to form 1-acyl-sn-glycerol 3-phosphate (lysophosphatidic acid or LPA). Third, the enzyme 1-acyl-sn-glycerol-3-phosphate acyltransferase converts LPA into phosphatidic acid (PA or 1,2-diacyl-sn-glycerol 3-phosphate) by esterifying an acyl-group to the sn-2 position of the glycerol backbone. PA is then transferred to the inner mitochondrial membrane to continue cardiolipin synthesis. Fourth, magnesium-dependent phosphatidate cytidylyltransferase catalyzes the conversion of PA into CDP-diacylglycerol. Fifth, CDP-diacylglycerol--glycerol-3-phosphate 3-phosphatidyltransferase synthesizes phosphatidylglycerophosphate (PGP). Sixth, phosphatidylglycerophosphatase and protein-tyrosine phosphatase dephosphorylates PGP to form phosphatidylglycerol (PG). Last, cardiolipin synthase catalyzes the synthesis of cardiolipin by transferring a phosphatidyl group from a second CDP-diacylglycerol to PG. It requires a divalent metal cation cofactor. Newly synthesized cardiolipins undergo remodeling, a process carried out by the enzyme tafazzin. A mutated tafazzin gene disrupts this post-synthetic remodeling and causes Barth syndrome (BTHS), an X-linked human disease (PMID: 16973164). BTHS patients seem to lack acyl specificity and consequently, many potential cardiolipin species can exist (PMID: 16226238).

References
PMID 16678169, PMID 21173190, PMID 22409430, PMID 18238778, PMID 16460752, PMID 24549054, PMID 7772607, PMID 14702039, PMID 17974005